Pathway: Cysteine and methionine metabolism - Chlamydia psittaci 08DC60
KEGG pathway cht00270
Organism: Chlamydia psittaci 08DC60 (Prokaryotes > Bacteria > Chlamydiota > Chlamydia)
Derived from the reference map by orthology, which does not show that the pathway is active here.
Class: Metabolism > Amino acid metabolism

Cysteine and methionine are sulfur-containing amino acids. Cysteine is synthesized from serine through different pathways in different organism groups. In bacteria and plants, cysteine is converted from serine (via acetylserine) by transfer of hydrogen sulfide. In animals, methionine-derived homocysteine is used as sulfur source and its condensation product with serine (cystathionine) is converted to cysteine. Cysteine is metabolized to pyruvate in multiple routes. Methionine is an essential amino acid, which animals cannot synthesize. In bacteria and plants, methionine is synthesized from aspartate. S-Adenosylmethionine (SAM), synthesized from methionine and ATP, is a methyl group donor in many important transfer reactions including DNA methylation for regulation of gene expression. SAM may also be used to regenerate methionine in the methionine salvage pathway.

## Reactions
- 5'-Methylthioadenosine => S-Methyl-5-thio-D-ribose 1-phosphate. 5'-Methylthioadenosine + Orthophosphate <=> Adenine + S-Methyl-5-thio-D-ribose 1-phosphate (R01402, EC 2.4.2.28). Catalysed by purine-nucleoside/S-methyl-5'-thioadenosine phosphorylase / adenosine deaminase: CPS0D_0463.
- L-Aspartate => 4-Phospho-L-aspartate. ATP + L-Aspartate <=> ADP + 4-Phospho-L-aspartate (R00480, EC 2.7.2.4). Catalysed by aspartate kinase: CPS0D_0770.
- 4-Phospho-L-aspartate => L-Aspartate 4-semialdehyde. L-Aspartate 4-semialdehyde + Orthophosphate + NADP+ <=> 4-Phospho-L-aspartate + NADPH + H+ (R02291, EC 1.2.1.11). Catalysed by aspartate-semialdehyde dehydrogenase: asd (CPS0D_0771).
- 3-Sulfino-L-alanine => 3-Sulfinylpyruvate. 3-Sulfino-L-alanine + 2-Oxoglutarate <=> 3-Sulfinylpyruvate + L-Glutamate (R02619, EC 2.6.1.1). Catalysed by aspartate aminotransferase: CPS0D_0006.
- L-Cysteine <=> Mercaptopyruvate. L-Cysteine + 2-Oxoglutarate <=> Mercaptopyruvate + Glutamate (R00896, EC 2.6.1.1). Catalysed by aspartate aminotransferase: CPS0D_0006.
- L-Cysteate <=> 3-Sulfopyruvate. L-Cysteate + 2-Oxoglutarate <=> 3-Sulfopyruvate + L-Glutamate (R02433, EC 2.6.1.1). Catalysed by aspartate aminotransferase: CPS0D_0006.
- (2R)-3-Sulfolactate <=> 3-Sulfopyruvate. (2R)-3-Sulfolactate + NAD+ <=> 3-Sulfopyruvate + NADH + H+ (R07136, EC 1.1.1.37). Catalysed by malate dehydrogenase: CPS0D_0794.

## Compounds on the reference map, across all species
S-Adenosyl-L-methionine; S-Adenosyl-L-homocysteine; Pyruvate; L-Alanine; L-Aspartate; Glutathione; Sulfate; L-Serine; L-Methionine; Sulfite; L-Cysteine; 2-Oxobutanoate; L-Homocysteine; 5'-Methylthioadenosine; 3-Phospho-D-glycerate; L-Homoserine; Hydrogen sulfide; Methanethiol; L-Aspartate 4-semialdehyde; L-Cystine; L-Cysteate; 3-Sulfino-L-alanine; D-Cysteine; Mercaptopyruvate; O-Acetyl-L-serine; O-Phospho-L-serine; O-Acetyl-L-homoserine; O-Succinyl-L-homoserine; S-Adenosylmethioninamine; 4-Methylthio-2-oxobutanoic acid; 1-Aminocyclopropane-1-carboxylate; L-Homocystine; Thiocysteine; Dehydroalanine; L-Cystathionine; (S)-2-Aminobutanoate; L-Methionine S-oxide; 4-Phospho-L-aspartate; 5-Methylthio-D-ribose; N-Formylmethionine; 3-Phosphonooxypyruvate; S-Inosyl-L-homocysteine; S-Ribosyl-L-homocysteine; S-Methyl-5-thio-D-ribose 1-phosphate; S-Methyl-5-thio-D-ribulose 1-phosphate; Nicotianamine; Aminoacyl-L-methionine; S-Glutathionyl-L-cysteine; 3-Sulfinylpyruvate; 3-Sulfopyruvate; 3-Mercaptolactate; S-Sulfo-L-cysteine; Ethylene; 3-(Methylthio)propanoate; Sulfur dioxide; 1-Deoxy-D-xylulose 5-phosphate; HSO3-; (S)-3-Sulfolactate; (2R)-3-Sulfolactate; 1,2-Dihydroxy-5-(methylthio)pent-1-en-3-one; 2,3-Diketo-5-methylthiopentyl-1-phosphate; 2-Hydroxy-3-keto-5-methylthiopentenyl-1-phosphate; N-Acyl-L-homoserine lactone; 5'-S-Methyl-5'-thioinosine; gamma-L-Glutamyl-L-2-aminobutyrate; Ophthalmate; S-Methyl-1-thio-D-xylulose 5-phosphate

## Related pathways
- Glycolysis / Gluconeogenesis; Alanine, aspartate and glutamate metabolism; Glycine, serine and threonine metabolism; Valine, leucine and isoleucine biosynthesis; Glutathione metabolism; Pyruvate metabolism; Propanoate metabolism; Pantothenate and CoA biosynthesis; Terpenoid backbone biosynthesis; Sulfur metabolism
